Others in Escherichia coli DEC11E
Subsystem of AGORA2 Escherichia coli DEC11E, a genome-scale metabolic model of Escherichia coli DEC11E, version 2.01. It holds 6 reactions and 8 genes.

- L-Carnitinyl-CoA <-> crotonobetainyl-CoA + H2O in the cytosol. Carnityl-CoA dehydratse (EC 4.2.1.149), encoded by WP_000004404.1 or BD12_RS23130.
- 2,3-Dihydroxybenzoate + ATP + H+ -> (2,3-Dihydroxybenzoyl)adenylate + Diphosphate in the cytosol. 2,3-dihydroxybenzoate adenylate synthase (EC 2.7.7.58), encoded by BD12_RS20300.
- L-Arginyl-Protein + H2O + H+ <-> Ammonium + Protein L-citrulline in the cytosol. Protein arginine iminohydrolase, encoded by BD12_RS20715.
- NADP+ + Protein dithiol <-> H+ + NADPH + Protein disulfide in the cytosol. NADPH protein-disulfide oxidoreductase, encoded by BD12_RS02050.
- ATP + Dephospho-CoA + H+ <-> Adenine + 2-(5-triphosphoribosyl)-3-dephospho-CoA in the cytosol. triphosphoribosyl-dephospho-CoA synthase, encoded by BD12_RS10560 or WP_001295473.1.
- H2O + Peptide-L-methionine + Oxidized thioredoxin <-> Peptide-L-methionine (R)-S-oxide + Reduced thioredoxin in the cytosol. Peptide-methionine thioredoxin-disulfide S-oxidoreductase, encoded by BD12_RS0124530.

Genes: WP_000004404.1, BD12_RS23130, BD12_RS20300, BD12_RS20715, BD12_RS02050, BD12_RS10560, WP_001295473.1, BD12_RS0124530